One subsystem of Path2Models BMID000000140566, a genome-scale metabolic model of Bos taurus: 8 reactions and 12 genes.
The model assigns no subsystems; reactions are grouped by the KEGG pathway of their KEGG reaction, so a group may be only a fragment of its pathway. Arrows are two-way because the pipeline did not curate directions.

1. MNXR59973_i, EC 2.4.1.175
   UDP + MNXM9291 ⇌ UDP-N-acetyl-alpha-D-galactosamine + MNXM9256  (intracellular)
   Genes: CHSY1 or CSGALNACT2 or CSGALNACT1 or CHSY3 or CHPF

2. MNXR59972_i, EC 2.4.1.226
   UDP + MNXM9256 ⇌ UDP-alpha-D-glucuronate(3-) + MNXM9285  (intracellular)
   Genes: CHPF2 or CHSY1 or CHSY3 or CHPF

3. MNXR59970_i, EC 2.4.1.174
   UDP + MNXM9285 ⇌ UDP-N-acetyl-alpha-D-galactosamine + 3-beta-D-Glucuronosyl-3-beta-D-galactosyl-4-beta-D-galactosyl-O-beta-D-xylosylprotein  (intracellular)
   Genes: CSGALNACT2 or CSGALNACT1

4. UDPglucuronate:3-beta-D-galactosyl-4-beta-D-galactosyl-O-beta-D-xylosylprotein D-glucuronosyltransferase, EC 2.4.1.135
   UDP + 3-beta-D-Glucuronosyl-3-beta-D-galactosyl-4-beta-D-galactosyl-O-beta-D-xylosylprotein ⇌ 3-beta-D-Galactosyl-4-beta-D-galactosyl-O-beta-D-xylosylprotein + UDP-alpha-D-glucuronate(3-)  (intracellular)
   Genes: B3GAT3

5. MNXR59969_i, EC 2.4.1.134
   UDP + 3-beta-D-Galactosyl-4-beta-D-galactosyl-O-beta-D-xylosylprotein ⇌ UDP-alpha-D-galactose + MNXM9277  (intracellular)
   Genes: B3GALT6

6. MNXR59968_i, EC 2.4.1.133
   UDP + MNXM9277 ⇌ UDP-alpha-D-galactose + D-Xylosylprotein  (intracellular)
   Genes: B4GALT7

7. MNXR59967_i, EC 2.4.2.26
   H(+) + UDP + D-Xylosylprotein ⇌ UDP-alpha-D-xylose + Protein serine  (intracellular)
   Genes: XYLT2 or XYLT1

8. Chondroitin-D-glucuronate 5-epimerase, EC 5.1.3.19
   Chondroitin ⇌ Dermatan  (intracellular)
   Genes: DSE

Subsystem: Glycosaminoglycan biosynthesis - chondroitin sulfate / dermatan sulfate